Ec_iAF1260 (SophiaSantos/biomass_pertubation): Lipopolysaccharide Biosynthesis  Recycling
Organism: Escherichia coli str. K-12 substr. MG1655
68 reactions and 47 genes.

1. 3 deoxy D manno octulosonic acid 8 phosphate synthase, EC 2.5.1.55
   Phosphoenolpyruvate + D Arabinose 5 phosphate + H2O => Phosphate + 3 Deoxy D manno octulosonate 8 phosphate  (cytosol)
   Genes: kdsA

2. 3 deoxy manno octulosonate 8 phosphatase, EC 3.1.3.45
   H2O + 3 Deoxy D manno octulosonate 8 phosphate => Phosphate + 3 Deoxy D manno 2 octulosonate  (cytosol)
   Genes: kdsC

3. 3 deoxy manno octulosonate cytidylyltransferase, EC 2.7.7.38
   3 Deoxy D manno 2 octulosonate + CTP => Diphosphate + CMP 3 deoxy D manno octulosonate  (cytosol)
   Genes: kdsB

4. 3 deoxy D manno octulosonic acid transferase III LPS core biosynthesis
   phospho heptosyl phospho heptosyl heptosyl kdo2 lipidA + CMP 3 deoxy D manno octulosonate => CMP + H + kdo phospho heptosyl phospho heptosyl heptosyl kdo2 lipidA  (cytosol)
   Genes: waaZ

5. rhamnosyltransferase I LPS core biosynthesis
   dTDP L rhamnose + kdo phospho heptosyl phospho heptosyl heptosyl kdo2 lipidA => H + dTDP + inner core oligosaccharide lipid A E coli  (cytosol)
   Genes: waaS

6. glucosyltransferase I LPS core synthesis
   UDPglucose + inner core oligosaccharide lipid A E coli => H + glucosyl inner core oligosaccharide lipid A + UDP  (cytosol)
   Genes: waaG

7. galactosyltransferase I LPS core synthesis
   glucosyl inner core oligosaccharide lipid A + UDPglucose => H + UDP + galactosyl glucosyl inner core oligosaccharide lipid A  (cytosol)
   Genes: waaB

8. glucosyltransferase II LPS core synthesis
   galactosyl glucosyl inner core oligosaccharide lipid A + UDPglucose => H + UDP + glucosyl galactosyl glucosyl inner core oligosaccharide lipid A  (cytosol)
   Genes: waaO

9. glucosyltransferase III LPS core synthesis
   glucosyl galactosyl glucosyl inner core oligosaccharide lipid A + UDPglucose => H + UDP + glucosyl glucosyl galactosyl glucosyl inner core oligosaccharide lipid A  (cytosol)
   Genes: waaJ

10. heptosyltransferase IV LPS core synthesis, EC 2.4.1.56
   ADP L glycero D manno heptose + glucosyl glucosyl galactosyl glucosyl inner core oligosaccharide lipid A => core oligosaccharide lipid A + ADP + H  (cytosol)
   Genes: waaU

11. core oligosaccharide lipid A transport via ABC system periplasm
   core oligosaccharide lipid A [cytosol] + ATP [cytosol] + H2O [cytosol] => ADP [cytosol] + H [cytosol] + Phosphate [cytosol] + core oligosaccharide lipid A [periplasm]
   Genes: msbA

12. core oligosaccharide lipid A transport via vector periplasm to extracellular
   core oligosaccharide lipid A [periplasm] => core oligosaccharide lipid A [extra_organism]

13. core oligosaccharide lipid Ahexadecanoate transferase n C160 extracellular membrane
   Hexadecanoate n C160 + core oligosaccharide lipid A + H => H2O + hepta acylated core oligosaccharide lipid A E coli  (extra_organism)
   Genes: pagP

14. O16 anitgen x4 ligase periplasm
   O16 antigen x4 undecaprenyl diphosphate + core oligosaccharide lipid A => Undecaprenyl diphosphate + H + O16 antigen x4 core oligosaccharide lipid A  (periplasm)
   Genes: waaL

15. O16 antigen x4 core oligosaccharide lipid A transport periplasm to extracellular
   O16 antigen x4 core oligosaccharide lipid A [periplasm] => O16 antigen x4 core oligosaccharide lipid A [extra_organism]

16. enterobacterial common antigen x4 O antigen ligase periplasm
   enterobacterial common antigen x4 undecaprenyl diphosphate + core oligosaccharide lipid A => enterobacterial common antigen x4 core oligosaccharide lipid A + Undecaprenyl diphosphate + H  (periplasm)
   Genes: waaL

17. enterobacterial common antigen x4 core oligosaccharide lipid A transport periplasm to extracellular
   enterobacterial common antigen x4 core oligosaccharide lipid A [periplasm] => enterobacterial common antigen x4 core oligosaccharide lipid A [extra_organism]

18. 4 amino 4 deoxy L arabinotransferase LPS lipid A modification periplasmic face of membrane
   undecaprenyl phosphate 4 amino 4 deoxy L arabinose + core oligosaccharide lipid A => Undecaprenyl phosphate + 4 Amino 4 deoxy L arabinose modified core oligosaccharide lipid A  (periplasm)
   Genes: arnT

19. arabinose modified core oligosaccharide lipid A transport via vector periplasm to extracellular
   4 Amino 4 deoxy L arabinose modified core oligosaccharide lipid A [periplasm] => 4 Amino 4 deoxy L arabinose modified core oligosaccharide lipid A [extra_organism]

20. undecaprenyl phosphate transport cytoplasm to periplasm
   Undecaprenyl phosphate [periplasm] => Undecaprenyl phosphate [cytosol]

21. undecaprenyl phosphate L Ara4FN transferase
   Undecaprenyl phosphate + uridine 5 diphospho beta 4 deoxy 4 formamido L arabinose => UDP + undecaprenyl phosphate 4 amino 4 formyl L arabinose  (cytosol)
   Genes: arnC

22. undecaprenyl phosphate L Ara4FN formylase
   H2O + undecaprenyl phosphate 4 amino 4 formyl L arabinose => undecaprenyl phosphate 4 amino 4 deoxy L arabinose + Formate  (cytosol)

23. transport cytoplasm to periplasm
   undecaprenyl phosphate 4 amino 4 deoxy L arabinose [cytosol] => undecaprenyl phosphate 4 amino 4 deoxy L arabinose [periplasm]

24. 3 deoxy D manno octulosonic acid transferase, EC 2.4.99.13
   CMP 3 deoxy D manno octulosonate + KDO lipid IV A => CMP + H + KDO 2 lipid IV A  (cytosol)
   Genes: waaA

25. Endotoxin Synthesis palmitoleoyl ACP
   cis hexadec 9 enoyl acyl carrier protein n C161 + KDO 2 lipid IV A => KDO 2 lipid IV A with palmitoleoyl + acyl carrier protein  (cytosol)
   Genes: lpxP

26. UDP N acetylglucosamine acyltransferase, EC 2.3.1.129
   R 3 Hydroxytetradecanoyl acyl carrier protein + UDP N acetyl D glucosamine <=> UDP 3 O 3 hydroxytetradecanoyl N acetylglucosamine + acyl carrier protein  (cytosol)
   Genes: acpP and lpxA

27. UDP 3 O acetylglucosamine deacetylase, EC 3.5.1.108
   UDP 3 O 3 hydroxytetradecanoyl N acetylglucosamine + H2O => UDP 3 O 3 hydroxytetradecanoyl D glucosamine + Acetate  (cytosol)
   Genes: lpxC

28. UDP 3 O 3 hydroxymyristoyl glucosamine acyltransferase, EC 2.3.1.191
   R 3 Hydroxytetradecanoyl acyl carrier protein + UDP 3 O 3 hydroxytetradecanoyl D glucosamine => H + UDP 2 3 bis 3 hydroxytetradecanoyl glucosamine + acyl carrier protein  (cytosol)
   Genes: lpxD

29. UDP sugar hydrolase, EC 3.6.1.54
   UDP 2 3 bis 3 hydroxytetradecanoyl glucosamine + H2O => 2 3 Bis 3 hydroxytetradecanoyl beta D glucosaminyl 1 phosphate + 2 H + UMP  (cytosol)
   Genes: lpxH

30. Lipid A disaccaride synthase, EC 2.4.1.182
   2 3 Bis 3 hydroxytetradecanoyl beta D glucosaminyl 1 phosphate + UDP 2 3 bis 3 hydroxytetradecanoyl glucosamine => H + UDP + Lipid A Disaccharide  (cytosol)
   Genes: lpxB

31. Tetraacyldisaccharide 4 kinase, EC 2.7.1.130
   ATP + Lipid A Disaccharide => ADP + H + 2 3 2 3 Tetrakis beta hydroxymyristoyl D glucosaminyl 1 6 beta D glucosamine 1 4 bisphosphate  (cytosol)
   Genes: lpxK

32. 3 deoxy D manno octulosonic acid transferase, EC 2.4.99.12
   CMP 3 deoxy D manno octulosonate + 2 3 2 3 Tetrakis beta hydroxymyristoyl D glucosaminyl 1 6 beta D glucosamine 1 4 bisphosphate => CMP + H + KDO lipid IV A  (cytosol)
   Genes: waaA

33. Endotoxin Synthesis myristoyl transferase
   KDO 2 lipid IV A with palmitoleoyl + Myristoyl ACP n C140ACP => cold adapted KDO 2 lipid A + acyl carrier protein  (cytosol)
   Genes: lpxM

34. lipid cold A transport via ABC system periplasm
   ATP [cytosol] + cold adapted KDO 2 lipid A [cytosol] + H2O [cytosol] => ADP [cytosol] + H [cytosol] + Phosphate [cytosol] + cold adapted KDO 2 lipid A [periplasm]
   Genes: msbA

35. cold lipid A transport via vector periplasm to extracellular
   cold adapted KDO 2 lipid A [periplasm] => cold adapted KDO 2 lipid A [extra_organism]

36. Endotoxin Synthesis lauroyl transferase, EC 2.3.1.241
   Dodecanoyl ACP n C120ACP + KDO 2 lipid IV A => KDO 2 lipid IV A with laurate + acyl carrier protein  (cytosol)
   Genes: lpxL

37. Endotoxin Synthesis myristoyl transferase, EC 2.3.1.243
   KDO 2 lipid IV A with laurate + Myristoyl ACP n C140ACP => KDO 2 lipid A + acyl carrier protein  (cytosol)
   Genes: lpxM

38. heptosyltransferase I LPS core synthesis, EC 2.4
   ADP L glycero D manno heptose + KDO 2 lipid A => ADP + H + heptosyl kdo2 lipidA  (cytosol)
   Genes: waaC

39. heptosyltransferase II LPS core synthesis, EC 2
   heptosyl kdo2 lipidA + ADP L glycero D manno heptose => ADP + H + heptosyl heptosyl kdo2 lipidA  (cytosol)
   Genes: waaF

40. LPS heptose kinase I LPS core synthesis
   ATP + heptosyl heptosyl kdo2 lipidA => ADP + H + phospho heptosyl heptosyl kdo2 lipidA  (cytosol)
   Genes: waaP

41. heptosyltransferase III LPS core synthesis
   phospho heptosyl heptosyl kdo2 lipidA + ADP L glycero D manno heptose => ADP + H + heptosyl phospho heptosyl heptosyl kdo2 lipidA  (cytosol)
   Genes: waaQ

42. LPS heptose kinase II LPS core synthesis
   ATP + heptosyl phospho heptosyl heptosyl kdo2 lipidA => ADP + H + phospho heptosyl phospho heptosyl heptosyl kdo2 lipidA  (cytosol)
   Genes: waaY

43. lipid A transport via ABC system periplasm
   ATP [cytosol] + KDO 2 lipid A [cytosol] + H2O [cytosol] => ADP [cytosol] + H [cytosol] + Phosphate [cytosol] + KDO 2 lipid A [periplasm]
   Genes: msbA

44. lipid A transport via vector periplasm to extracellular
   KDO 2 lipid A [periplasm] => KDO 2 lipid A [extra_organism]

45. Lipid Ahexadecanoate transferase n C160 extracellular membrane
   Hexadecanoate n C160 + H + KDO 2 lipid A => hepta acylated KDO 2 lipid A + H2O  (extra_organism)
   Genes: pagP

46. phosphoethanolamine transferase c C161
   phosphatidylethanolamine dihexadec 9enoyl n C161 + KDO 2 lipid A => phosphoethanolamine KDO 2 lipid A + 1 2 Diacyl sn glycerol dihexadec 9 enoyl n C161  (periplasm)
   Genes: eptB

47. phosphoethanolamine lipid A transport via vector periplasm to extracellular
   phosphoethanolamine KDO 2 lipid A [periplasm] => phosphoethanolamine KDO 2 lipid A [extra_organism]

48. phosphoethanolamine transferase c C161
   phosphatidylethanolamine dioctadec 11 enoyl n C181 + KDO 2 lipid A => phosphoethanolamine KDO 2 lipid A + 1 2 Diacyl sn glycerol dioctadec 11 enoyl n C181  (periplasm)
   Genes: eptB

49. enterobacterial common antigen transferase flippase cytoplasm to periplasm
   Undecaprenyl diphospho N acetylglucosamine N acetylmannosaminuronate N acetamido 4 6 dideoxy D galactose [cytosol] => Undecaprenyl diphospho N acetylglucosamine N acetylmannosaminuronate N acetamido 4 6 dideoxy D galactose [periplasm]
   Genes: wzxE

50. enterobacterial common antigen polymerase periplasm
   enterobacterial common antigen x2 undecaprenyl diphosphate + Undecaprenyl diphospho N acetylglucosamine N acetylmannosaminuronate N acetamido 4 6 dideoxy D galactose => Undecaprenyl diphosphate + H + enterobacterial common antigen x3 undecaprenyl diphosphate  (periplasm)
   Genes: wzyE and wzzE

51. enterobacterial common antigen polymerase periplasm
   Undecaprenyl diphospho N acetylglucosamine N acetylmannosaminuronate N acetamido 4 6 dideoxy D galactose + enterobacterial common antigen x3 undecaprenyl diphosphate => Undecaprenyl diphosphate + enterobacterial common antigen x4 undecaprenyl diphosphate + H  (periplasm)
   Genes: wzyE and wzzE

52. enterobacterial common antigen polymerase periplasm
   2 Undecaprenyl diphospho N acetylglucosamine N acetylmannosaminuronate N acetamido 4 6 dideoxy D galactose => Undecaprenyl diphosphate + enterobacterial common antigen x2 undecaprenyl diphosphate + H  (periplasm)
   Genes: wzyE and wzzE

53. sedoheptulose 7 phosphate isomerase, EC 5.3.1.28
   Sedoheptulose 7 phosphate => D Glycero D manno heptose 7 phosphate  (cytosol)
   Genes: gmhA

54. D glycero D manno heptose 7 phosphate kinase
   ATP + D Glycero D manno heptose 7 phosphate => ADP + H + D Glycero D manno heptose 1 7 bisphosphate  (cytosol)
   Genes: hldE

55. D glycero D manno heptose 1 7 bisphosphate phosphatase
   D Glycero D manno heptose 1 7 bisphosphate + H2O => Phosphate + D Glycero D manno heptose 1 phosphate  (cytosol)
   Genes: gmhB

56. D glycero D manno hepose 1 phosphate adenyltransferase, EC 2.7.7.70
   ATP + H + D Glycero D manno heptose 1 phosphate => Diphosphate + ADP D glycero D manno heptose  (cytosol)
   Genes: hldE

57. UDP glucuronate C 4 decarboxylase, EC 1.1.1.305
   NAD+ + UDP D glucuronate => CO2 + Nicotinamide adenine dinucleotide reduced + UDP 4 keto pyranose  (cytosol)
   Genes: arnA

58. UDP 4 ketopentoseUDP 4 amino 4 deoxy L arabinose aminotransferase, EC 2.6.1.87
   L Glutamate + UDP 4 keto pyranose <=> uridine 5 diphospho beta 4 deoxy 4 amino L arabinose + 2 Oxoglutarate  (cytosol)
   Genes: arnB

59. UDP L Ara4N formyltransferase, EC 2.1.2.13
   uridine 5 diphospho beta 4 deoxy 4 amino L arabinose + 10 Formyltetrahydrofolate => H + uridine 5 diphospho beta 4 deoxy 4 formamido L arabinose + 5 6 7 8 Tetrahydrofolate  (cytosol)
   Genes: arnA

60. rhamanosyl N acetylglucosamyl undecaprenyl diphosphate O acetyltransferase LPS O16 antigen biosynthesis
   Acetyl CoA + rhamanosyl N acetylglucosamyl undecaprenyl diphosphate => O acetyl rhamanosyl N acetylglucosamyl undecaprenyl diphosphate + CoA  (cytosol)
   Genes: wbbJ

61. glucosyltransferase I LPS O16 antigen biosynthesis
   O acetyl rhamanosyl N acetylglucosamyl undecaprenyl diphosphate + UDPglucose => H + UDP + glucosyl O acetyl rhamanosyl N acetylglucosamyl undecaprenyl diphosphate  (cytosol)
   Genes: wbbK

62. galactofuranosyltransferase LPS O16 antigen biosynthesis
   UDP D galacto 1 4 furanose + glucosyl O acetyl rhamanosyl N acetylglucosamyl undecaprenyl diphosphate => H + UDP + galactofuranosyl glucosyl O acetyl rhamanosyl N acetylglucosamyl undecaprenyl diphosphate  (cytosol)
   Genes: wbbI

63. glucosyltransferase II LPS O16 antigen biosynthesis
   UDPglucose + galactofuranosyl glucosyl O acetyl rhamanosyl N acetylglucosamyl undecaprenyl diphosphate => H + UDP + O16 antigen undecaprenyl diphosphate  (cytosol)

64. O16 antigen flippase cytoplasm to periplasm
   O16 antigen undecaprenyl diphosphate [cytosol] => O16 antigen undecaprenyl diphosphate [periplasm]
   Genes: rfbX

65. O16 antigen polymerase periplasm
   O16 antigen undecaprenyl diphosphate + O16 antigen x3 undecaprenyl diphosphate => Undecaprenyl diphosphate + O16 antigen x4 undecaprenyl diphosphate + H  (periplasm)
   Genes: wbbH and wzzB

66. O16 antigen polymerase periplasm
   O16 antigen x2 undecaprenyl diphosphate + O16 antigen undecaprenyl diphosphate => Undecaprenyl diphosphate + H + O16 antigen x3 undecaprenyl diphosphate  (periplasm)
   Genes: wbbH and wzzB

67. O16 antigen polymerase periplasm
   2 O16 antigen undecaprenyl diphosphate => O16 antigen x2 undecaprenyl diphosphate + Undecaprenyl diphosphate + H  (periplasm)
   Genes: wbbH and wzzB

68. ADP D glycero D manno heptose epimerase, EC 5.1.3.20
   ADP D glycero D manno heptose => ADP L glycero D manno heptose  (cytosol)
   Genes: rfaD